One subsystem of rhtoGEM (SysBioChalmers/workshops), a genome-scale metabolic model of Rhodotorula toruloides: 33 reactions and 19 genes.

1. mitochondrial alcohol dehydrogenase, EC 1.1.1.1
   acetaldehyde + H+ + NADH -> ethanol + NAD  (mitochondrion)
   Genes: RHTO_03062 or RHTO_03098 or RHTO_04708
   Note: Included by getModelFromHomology

2. aldehyde dehydrogenase (2-methylbutanol, NAD), EC 1.1.1.-, 1.1.1.1, 1.1.1.284
   2-methylbutanal + H+ + NADH -> 2-methylbutanol + NAD  (cytoplasm)
   Genes: RHTO_03062 or RHTO_03098 or RHTO_03559
   Note: Included by getModelFromHomology

3. aldehyde dehydrogenase (2-methylbutanol, NAD), EC 1.1.1.1
   2-methylbutanal + H+ + NADH -> 2-methylbutanol + NAD  (mitochondrion)
   Genes: RHTO_03062 or RHTO_03098 or RHTO_04708
   Note: Included by getModelFromHomology

4. aldehyde dehydrogenase (2-phenylethanol, NAD), EC 1.1.1.-, 1.1.1.1, 1.1.1.284
   H+ + NADH + phenylacetaldehyde -> 2-phenylethanol + NAD  (cytoplasm)
   Genes: RHTO_03062 or RHTO_03098 or RHTO_03559
   Note: Included by getModelFromHomology

5. aldehyde dehydrogenase (2-phenylethanol, NAD), EC 1.1.1.1
   H+ + NADH + phenylacetaldehyde -> 2-phenylethanol + NAD  (mitochondrion)
   Genes: RHTO_03062 or RHTO_03098 or RHTO_04708
   Note: Included by getModelFromHomology

6. aldehyde dehydrogenase (3-aminopropanal, NAD), EC 1.2.1.3
   3-aminopropanal + H2O + NAD -> beta-alanine + 2 H+ + NADH  (cytoplasm)
   Genes: RHTO0S_21e01882g or RHTO_04310 or RHTO_04425 or RHTO_05680 or RHTO_05838
   Note: Included by getModelFromHomology

7. aldehyde dehydrogenase (isoamyl alcohol, NAD), EC 1.1.1.-, 1.1.1.1, 1.1.1.284
   3-methylbutanal + H+ + NADH -> isoamylol + NAD  (cytoplasm)
   Genes: RHTO_03062 or RHTO_03098 or RHTO_03559
   Note: Included by getModelFromHomology

8. aldehyde dehydrogenase (isoamyl alcohol, NAD), EC 1.1.1.1
   3-methylbutanal + H+ + NADH -> isoamylol + NAD  (mitochondrion)
   Genes: RHTO_03062 or RHTO_03098 or RHTO_04708
   Note: Included by getModelFromHomology

9. aldehyde dehydrogenase (isobutyl alcohol, NAD), EC 1.1.1.-, 1.1.1.1, 1.1.1.284
   H+ + isobutyraldehyde + NADH -> isobutanol + NAD  (cytoplasm)
   Genes: RHTO_03062 or RHTO_03098 or RHTO_03559
   Note: Included by getModelFromHomology

10. aldehyde dehydrogenase (isobutyl alcohol, NAD), EC 1.1.1.1
   H+ + isobutyraldehyde + NADH -> isobutanol + NAD  (mitochondrion)
   Genes: RHTO_03062 or RHTO_03098 or RHTO_04708
   Note: Included by getModelFromHomology

11. aldehyde dehydrogenase (phenylacetaldehyde, NAD), EC 1.2.1.3
   H2O + NAD + phenylacetaldehyde -> 2 H+ + NADH + phenylacetic acid  (cytoplasm)
   Genes: RHTO_04310 or RHTO_04425 or RHTO_05838
   Note: Included by getModelFromHomology

12. aldehyde dehydrogenase (tryptophol, NAD), EC 1.1.1.-, 1.1.1.1, 1.1.1.284
   H+ + indol-3-ylacetaldehyde + NADH -> NAD + tryptophol  (cytoplasm)
   Genes: RHTO_03062 or RHTO_03098 or RHTO_03559
   Note: Included by getModelFromHomology

13. aldehyde dehydrogenase (tryptophol, NAD), EC 1.1.1.1
   H+ + indol-3-ylacetaldehyde + NADH -> NAD + tryptophol  (mitochondrion)
   Genes: RHTO_03062 or RHTO_03098 or RHTO_04708
   Note: Included by getModelFromHomology

14. formaldehyde dehydrogenase, EC 1.1.1.-, 1.1.1.1, 1.1.1.284
   formaldehyde + glutathione + NAD -> H+ + NADH + S-formylglutathione  (cytoplasm)
   Genes: RHTO_03559
   Note: Included by getModelFromHomology

15. succinate-semialdehyde dehydrogenase (NADP), EC 1.2.1.16
   H2O + NADP(+) + succinic semialdehyde -> 2 H+ + NADPH + succinate  (cytoplasm)
   Genes: RHTO_02062 or RHTO_04425
   Note: Included by getModelFromHomology

16. 2-aminoadipate transaminase, EC 2.6.1.39, 2.6.1.57, 2.6.1.7
   2-oxoadipic acid + L-glutamate <-> 2-oxoglutarate + L-2-aminoadipate  (cytoplasm)
   Genes: RHTO_07353
   Note: Included by getModelFromHomology

17. aspartate transaminase, EC 2.6.1.1
   2-oxoglutarate + L-aspartate <-> L-glutamate + oxaloacetate  (cytoplasm)
   Genes: RHTO_00425 or RHTO_01027
   Note: Included by getModelFromHomology

18. histidinol-phosphate transaminase, EC 2.6.1.9
   3-(imidazol-4-yl)-2-oxopropyl dihydrogen phosphate + L-glutamate -> 2-oxoglutarate + L-histidinol phosphate  (cytoplasm)
   Genes: RHTO_06254
   Note: Included by getModelFromHomology

19. L-erythro-4-hydroxyglutamate:2-oxoglutarate aminotransferase, EC 2.6.1.1
   2-oxoglutarate + erythro-4-hydroxy-L-glutamic acid -> 4-hydroxy-2-oxoglutarate + L-glutamate  (cytoplasm)
   Genes: RHTO_00425 or RHTO_01027
   Note: Included by getModelFromHomology

20. phenylalanine transaminase, EC 2.6.1.39, 2.6.1.57
   2-oxoglutarate + L-phenylalanine <-> keto-phenylpyruvate + L-glutamate  (cytoplasm)
   Genes: RHTO_00143 or RHTO_01136 or RHTO_07034
   Note: Identified by MENECO to produce biomass components

21. phenylalanine transaminase, EC 2.6.1.57, 2.6.1.7
   L-phenylalanine + pyruvate <-> keto-phenylpyruvate + L-alanine  (cytoplasm)
   Genes: RHTO_07034
   Note: Identified by MENECO to produce biomass components

22. tryptophan transaminase, EC 2.6.1.57, 2.6.1.7
   keto-phenylpyruvate + L-tryptophan -> indole-3-pyruvate + L-phenylalanine  (cytoplasm)
   Genes: RHTO_07034
   Note: Identified by MENECO to produce biomass components

23. tyrosine transaminase, EC 2.6.1.57, 2.6.1.7
   3-(4-hydroxyphenyl)pyruvate + L-alanine <-> L-tyrosine + pyruvate  (cytoplasm)
   Genes: RHTO_07034
   Note: Identified by MENECO to produce biomass components

24. tyrosine transaminase, EC 2.6.1.39, 2.6.1.57
   3-(4-hydroxyphenyl)pyruvate + L-glutamate <-> 2-oxoglutarate + L-tyrosine  (cytoplasm)
   Genes: RHTO_00143 or RHTO_01136 or RHTO_07034
   Note: Identified by MENECO to produce biomass components

25. tryptophan transaminase, EC 2.6.1.39, 2.6.1.57
   2-oxoglutarate + L-tryptophan -> indole-3-pyruvate + L-glutamate  (cytoplasm)
   Genes: RHTO_00143 or RHTO_01136 or RHTO_07034
   Note: Identified by MENECO to produce biomass components

26. alcohol dehydrogenase (ethanol to acetaldehyde), EC 1.1.1.1
   ethanol + NAD -> acetaldehyde + H+ + NADH  (cytoplasm)
   Genes: RHTO_00513 or RHTO_00517 or RHTO_03062 or RHTO_03098
   Note: Included by getModelFromHomology

27. alcohol dehydrogenase, (acetaldehyde to ethanol), EC 1.1.1.1
   acetaldehyde + H+ + NADH -> ethanol + NAD  (cytoplasm)
   Genes: RHTO_03062 or RHTO_03098
   Note: Included by getModelFromHomology

28. acetaldehyde dehydrogenase, EC 1.2.1.3
   acetaldehyde + H2O + NAD -> acetate + H+ + NADH  (cytoplasm)
   Genes: RHTO0S_21e01882g or RHTO_02062 or RHTO_04310 or RHTO_04425 or RHTO_05680 or RHTO_05838
   Note: Included by getModelFromHomology

29. aspartate transaminase, EC 2.6.1.1
   L-glutamate + oxaloacetate -> 2-oxoglutarate + L-aspartate  (mitochondrion)
   Genes: RHTO_01027
   Note: Included by getModelFromHomology

30. L-erythro-4-hydroxyglutamate:2-oxoglutarate aminotransferase, EC 2.6.1.1
   2-oxoglutarate + erythro-4-hydroxy-L-glutamic acid -> 4-hydroxy-2-oxoglutarate + L-glutamate  (mitochondrion)
   Genes: RHTO_01027
   Note: Included by getModelFromHomology

31. aspartate transaminase, EC 2.6.1.1
   2-oxoglutarate + L-aspartate <-> L-glutamate + oxaloacetate  (peroxisome)
   Genes: RHTO_00425 or RHTO_01027
   Note: Included by getModelFromHomology

32. tyrosine transaminase, EC 2.6.1.1
   3-(4-hydroxyphenyl)pyruvate + L-glutamate -> 2-oxoglutarate + L-tyrosine  (peroxisome)
   Genes: RHTO_00425 or RHTO_01027
   Note: Included by getModelFromHomology

33. L-erythro-4-hydroxyglutamate:2-oxoglutarate aminotransferase, EC 2.6.1.1
   2-oxoglutarate + erythro-4-hydroxy-L-glutamic acid -> 4-hydroxy-2-oxoglutarate + L-glutamate  (peroxisome)
   Genes: RHTO_00425 or RHTO_01027
   Note: Included by getModelFromHomology

Subsystem: Tyrosine metabolism